One subsystem of 420404.10 (emmamglass/ProbioticsAndWomensHealth), a genome-scale metabolic model of Epilithonimonas hominis: 16 reactions and 17 genes.
The model file names no subsystems; reactions are grouped by the subsystem or pathway that their identifiers have in BiGG, VMH, KEGG or MetaCyc, so a group may be only a fragment of its pathway.
The model names genes by KEGG entries, such as mhaz:BHR79_06220. These are probably homologs, not this organism's own genes.

1. Geranylgeranyl Diphosphate:Sn-3-O-(Geranylgeranyl)Glycerol 1-Phosphate Geranylgeranyltransferase, EC 2.5.1.42
   Geranylgeranyl diphosphate + sn-3-O-(Geranylgeranyl)glycerol 1-phosphate -> 2,3-Bis-O-(geranylgeranyl)glycerol 1-phosphate + PPi + H+  (cytosol)
   Genes: mhaz:BHR79_06220 or chry:CEY12_04850

2. Phosphatidylglycerophosphate phosphohydrolase, EC 3.1.3.27
   Phosphatidylglycerophosphate + H2O <-> Phosphatidylglycerol + Phosphate  (cytosol)
   Genes: leq:BCB68_06300 or cih:ATE47_02725

3. cardiolipin synthase, EC 2.7.8.-
   2 Phosphatidylglycerol <-> Cardiolipin + Glycerol  (cytosol)
   Genes: xph:XppCFBP6546_13635

4. CTP:phosphatidate cytidyltransferase, EC 2.7.7.41
   1,2-diacyl-sn-glycerol 3-phosphate + CTP <-> CDP-diacylglycerol + PPi  (cytosol)
   Genes: chh:A0O34_08090

5. L-2-Lysophosphatidylethanolamine aldehydohydrolase, EC 3.1.1.5
   L-1-Lysophosphatidylethanolamine + H2O <-> Carboxylic acid + H+ + Glycerophosphoethanolamine  (cytosol)
   Genes: dal:Dalk_2094 or rhg:EXZ61_03770

6. 1-Acyl-sn-glycero-3-phosphoethanolamine aldehydohydrolase, EC 3.1.1.5
   L-2-Lysophosphatidylethanolamine + H2O <-> Carboxylic acid + H+ + Glycerophosphoethanolamine  (cytosol)
   Genes: dal:Dalk_2094 or rhg:EXZ61_03770 or tpty:NCTC11468_01450

7. 2-Lysophosphatidylcholine Acylhydrolase, EC 3.1.1.5
   2-Lysolecithin + H2O <-> Carboxylic acid + H+ + Glycerophosphocholine  (cytosol)
   Genes: dal:Dalk_2094 or rhg:EXZ61_03770 or tpty:NCTC11468_01450

8. Sn-Glycero-3-Phosphocholine Glycerophosphohydrolase, EC 3.1.4.2, 3.1.4.46
   Glycerophosphocholine + H2O -> Choline + H+ + Glycerol-3-phosphate  (cytosol)
   Genes: chry:CEY12_19665 or rsi:Runsl_2747 or euz:DVS28_a5011

9. 1.1.1.8-RXN, EC 1.1.1.94
   NAD + Glycerol-3-phosphate <-> NADH + H+ + Glycerone-phosphate  (cytosol)
   Genes: cnr:EB819_01645

10. Glycerol-3-Phosphate Dehydrogenase (Nad(P)+)-(Nadp), EC 1.1.1.94
   NADP + Glycerol-3-phosphate <-> NADPH + H+ + Glycerone-phosphate  (cytosol)
   Genes: cnr:EB819_01645

11. RXN-6841, EC 1.1.5.3, 1.1.99.5
   FAD + Glycerol-3-phosphate <-> Glycerone-phosphate + FADH2  (cytosol)
   Genes: ego:BBD34_01620

12. CTP:sn-glycerol-3-phosphate cytidylyltransferase, EC 2.7.7.39
   CTP + Glycerol-3-phosphate <-> CDPglycerol + PPi  (cytosol)
   Genes: elt:FGE20_02950

13. 2-Acyl-sn-glycero-3-phosphocholine acylhydrolase, EC 3.1.1.5
   3-Lysolecithin + H2O <-> Fatty acid + H+ + Glycerophosphocholine  (cytosol)
   Genes: dal:Dalk_2094 or rhg:EXZ61_03770

14. Glycerophosphodiester phosphodiesterase (Glycerophosphoethanolamine), EC 3.1.4.2, 3.1.4.46
   Glycerophosphoethanolamine + H2O -> Aminoethanol + H+ + Glycerol-3-phosphate  (cytosol)
   Genes: chry:CEY12_19665 or rsi:Runsl_2747 or euz:DVS28_a5011

15. Ethanolamine Ammonia-Lyase (Acetaldehyde-Forming), EC 4.3.1.7
   Aminoethanol -> NH3 + Acetaldehyde  (cytosol)
   Genes: fpla:A4U99_13320

16. Phsophatidyl-L-serine carboxy-lyase, EC 4.1.1.65
   H+ + ps_BS <-> Phosphatidylethanolamine + CO2  (cytosol)
   Genes: cnr:EB819_12010

Genes: mhaz:BHR79_06220, chry:CEY12_04850, leq:BCB68_06300, cih:ATE47_02725, chry:CEY12_19665, rsi:Runsl_2747, euz:DVS28_a5011, chh:A0O34_08090, dal:Dalk_2094, rhg:EXZ61_03770, tpty:NCTC11468_01450, cnr:EB819_01645, fpla:A4U99_13320, ego:BBD34_01620, elt:FGE20_02950, xph:XppCFBP6546_13635, cnr:EB819_12010

Subsystem: Glycerophospholipid metabolism